Organism: Homo sapiens
Category: Metabolic

Summary:
A triglyceride (TG, triacylglycerol, TAG, or triacylglyceride) is an ester derived from glycerol and three fatty acids. Triglycerides are the main constituents of body fat in humans and other animals, as well as vegetable fat. They are also present in the blood to enable the bidirectional transference of adipose fat and blood glucose from the liver, and are a major component of human skin oils. (Wikipedia) De novo biosynthesis of triglycerides is also known as the phosphatidic acid pathway, and it is mainly associated with the liver and adipose tissue. All membrane-localized enzymes are coloured dark green in the image. First, dihydroxyacetone phosphate (or glycerone phosphate) from glycolysis is used by the cytosolic enzyme glycerol-3-phosphate dehydrogenase [NAD(+)] to synthesize sn-glycerol 3-phosphate. Second, the mitochondrial outer membrane enzyme glycerol-3-phosphate acyltransferase esterifies an acyl-group to the sn-1 position of sn-glycerol 3-phosphate to form 1-acyl-sn-glycerol 3-phosphate (lysophosphatidic acid or LPA). The next three steps are localized to the endoplasmic reticulum membrane. The enzyme 1-acyl-sn-glycerol-3-phosphate acyltransferase converts LPA into phosphatidic acid (1,2-diacyl-sn-glycerol 3-phosphate) by esterifying an acyl-group to the sn-2 position of the glycerol backbone. Next, magnesium-dependent phosphatidate phosphatase catalyzes the conversion of phosphatidic acid into diacylglycerol. Last, the enzyme diacylglycerol O-acyltransferase synthesizes triacylglycerol from diacylglycerol and a fatty acyl-CoA.

Proteins:
Glycerol-3-phosphate acyltransferase 1, mitochondrial (GPAM, Q9HCL2); Glycerol-3-phosphate dehydrogenase [NAD(+)], cytoplasmic (GPD1, P21695); 1-acyl-sn-glycerol-3-phosphate acyltransferase alpha (AGPAT1, Q99943); Diacylglycerol O-acyltransferase 1 (DGAT1, O75907); Phosphatidate phosphatase LPIN1 (LPIN1, Q14693)

Metabolites:
Coenzyme A; DG(22:0/i-17:0/0:0); Dihydroxyacetone phosphate; Docosanoyl-CoA; Glycerol 3-phosphate; Hydrogen Ion; Isoheptadecanoyl-CoA; Isooctadecanoyl-CoA; LPA(22:0/0:0); NAD; NADH; PA(22:0/i-17:0); Phosphate; TG(22:0/i-17:0/i-18:0); Water

Reactions and transport:
1. NADH + Dihydroxyacetone phosphate + Hydrogen Ion => NAD + Glycerol 3-phosphate; catalyst: Glycerol-3-phosphate dehydrogenase [NAD(+)], cytoplasmic (GPD1)
2. Docosanoyl-CoA + Glycerol 3-phosphate => Coenzyme A + LPA(22:0/0:0); catalyst: Glycerol-3-phosphate acyltransferase 1, mitochondrial (GPAM)
3. Isoheptadecanoyl-CoA + LPA(22:0/0:0) => Coenzyme A + PA(22:0/i-17:0); catalyst: 1-acyl-sn-glycerol-3-phosphate acyltransferase alpha (AGPAT1)
4. PA(22:0/i-17:0) + Water => DG(22:0/i-17:0/0:0) + Phosphate; catalyst: Phosphatidate phosphatase LPIN1 (LPIN1)
5. DG(22:0/i-17:0/0:0) + Isooctadecanoyl-CoA => Coenzyme A + TG(22:0/i-17:0/i-18:0); catalyst: Diacylglycerol O-acyltransferase 1 (DGAT1)

Linked pathways:
Glycolysis via Dihydroxyacetone phosphate

References:
PMID 18238778, PMID 21873652, PMID 16214399, PMID 8944226, PMID 24549054, PMID 7772607, PMID 14702039, PMID 17974005

Pathway: De Novo Triacylglycerol Biosynthesis TG(22:0/i-17:0/i-18:0) (SMP0036647, PW037549)